MetaCyc:L-threonine biosynthesis in an organism or community that the file does not name
Subsystem of Model Exported from COBRA Toolbox (emilpaulitz/PCM), a genome-scale metabolic model of an organism or community that the file does not name. It holds 3 reactions and 3 genes.

reaction | equation | compartment | EC | gene rule | PMID
H-Ser kinase | Adenosine 5-triphosphate + Homoserine → Adenosine 5-diphosphate + H+, proton + O-Phosphohomoserine | chloroplast | 2.7.1.39 | ATZin9_2G18590 | -
O-phospho-L-homoserine phosphate-lyase (adding water;L-threonine-forming) | H2O, water + O-Phosphohomoserine → Orthophosphate + L-Threonine | chloroplast | 4.2.3.1 | ATZin9_1G64740 | -
O-phospho-L-homoserine phosphate-lyase (adding water;L-threonine-forming) | H2O, water + O-Phosphohomoserine → Orthophosphate + L-Threonine | chloroplast | 4.2.3.1 | ATZin9_4G37330 | -